peptidoglycan recycling II in an organism or community that the file does not name
Subsystem of output_orthofinder_from_LF82 (PaulineGHG/aucomana), a genome-scale metabolic model of an organism or community that the file does not name. It holds 3 reactions and 3 genes.

1. Beta-hexosaminidase
   N-acetyl-β-D-glucosamine-1,6-anhydro-N-acetyl-β-D-muramate + H2O -> N-acetyl-β-D-glucosamine + 1,6-anhydro-N-acetyl-β-muramate  (cytosol)
   Genes: UTI89_C1235

2. Anhydro-N-acetylmuramic acid kinase
   1,6-anhydro-N-acetyl-β-muramate + ATP + H2O -> H+ + N-acetyl-D-muramate 6-phosphate + ADP  (cytosol)
   Genes: UTI89_C1831

3. Muramoyltetrapeptide carboxypeptidase
   L-alanyl-γ-D-glutamyl-meso-2,6-diaminopimeloyl-D-alanine + H2O -> L-alanyl-γ-D-glutamyl-meso-diaminopimelate + D-alanine  (cytosol)
   Genes: UTI89_C1378

Genes: UTI89_C1831, UTI89_C1235, UTI89_C1378